Triacylglycerol Metabolism TG(12:0/16:0/18:0) (SMP0006849, PW007707)

Organism: Saccharomyces cerevisiae
Category: Metabolite Pathway / Metabolic

Description:
A triglyceride (TG, triacylglycerol, TAG, or triacylglyceride) is an ester derived from glycerol and three fatty acids. The biosynthesis of triacylglycerol is localized to the endoplasmic reticulum membrane and starts with glycerol 3-phosphate reacting with acyl-CoA through a glycerol-3-phosphate O-acyltransferase resulting in the release of lysophosphatidic acid (LPA). This, in turn, reacts with an acyl-CoA through a lipase complex resulting in the release of CoA and phosphatidic acid. Phosphatidic acid reacts with water through a phosphatidic acid phosphohydrolase 1 resulting in the release of a phosphate and a diacylglycerol. This reaction can be reversed through a CTP-dependent diacylglycerol kinase. The diacylglycerol reacts in the endoplasmic reticulum with an acyl-CoA through a diacylglycerol O-acyltransferase resulting in the release of coenzyme A and a triacylglycerol. Triacylglycerol metabolism begins with a reaction with water through lipase resulting in the release of a fatty acid, hydrogen ion, and a diacylglycerol. Diacylglycerol then reacts with a lipase 3 resulting in the release of a fatty acid and a monoacylglycerol. Monoacylglycerol reacts with monoglyceride lipase resulting in the release of a fatty acid in glycerol.

Reactions and transport:
1. long-chain fatty acyl-CoA + Glycerol 3-phosphate => Coenzyme A + LPA(12:0/0:0); enzyme: glycerol-3-phosphate O-acyltransferase / dihydroxyacetone phosphate acyltransferase (GPT2); EC 2.3.1.15,2.3.1.42
2. long-chain fatty acyl-CoA + LPA(12:0/0:0) => Coenzyme A + PA(12:0/18:0); enzyme: oleoyl-CoA: lysophosphatidate acyltransferase (LOA1, ALE1, TGL4, SLC1, TGL5); EC 2.3.1.23,2.3.1.51
3. PA(12:0/18:0) + Water => DG(12:0/18:0/0:0) + Phosphate; enzyme: Phosphatidic acid phosphohydrolase 1 (PAH1); EC 3.1.3.4
4. long-chain fatty acyl-CoA + DG(12:0/18:0/0:0) => Coenzyme A + TG(12:0/16:0/18:0); enzyme: Diacylglycerol O-acyltransferase 1 (DGA1); EC 2.3.1.20,2.3.1.22
5. Water + TG(12:0/16:0/18:0) => Hydrogen Ion + Fatty Acid + DG(12:0/18:0/0:0); enzyme: triacylglycerol lipase complex (TGL3, TGL4, TGL5, TGL1, TGL2); EC 3.1.1.13
6. Water + DG(12:0/18:0/0:0) => Palmitic acid + Hydrogen Ion + MG(16:0/0:0/0:0); enzyme: Lipase 3 (TGL3); EC 3.1.1.3
7. Water + MG(16:0/0:0/0:0) => Glycerol + Palmitic acid + Hydrogen Ion; enzyme: Monoglyceride lipase (YJU3); EC 3.1.1.23
8. DG(12:0/18:0/0:0) + MG(16:0/0:0/0:0) => TG(12:0/16:0/18:0)
9. Cytidine triphosphate + DG(12:0/18:0/0:0) => PA(12:0/18:0) + CDP + Hydrogen Ion; enzyme: CTP-dependent diacylglycerol kinase 1 (DGK1); EC 2.7.1.174
10. long-chain fatty acyl-CoA + Glycerol 3-phosphate => Coenzyme A + LPA(12:0/0:0); enzyme: Glycerol-3-phosphate O-acyltransferase (GPT2, SCT1); EC 2.3.1.15,2.3.1.42

Proteins:
Lipase 3 (TGL3, P40308); Lipase 2 (TGL2, P54857); Lipase 5 (TGL5, Q12043); Lipase 4 (TGL4, P36165); Diacylglycerol O-acyltransferase 1 (DGA1, Q08650); Sterol esterase TGL1 (TGL1, P34163); Monoglyceride lipase (YJU3, P28321); Glycerol-3-phosphate O-acyltransferase 2 (GPT2, P36148); Glycerol-3-phosphate O-acyltransferase 1 (SCT1, P32784); acyl-CoA:lyso-phospholipid acyltransferase (ALE1, Q08548); Probable 1-acyl-sn-glycerol-3-phosphate acyltransferase (SLC1, P33333); Lysophosphatidic acid:oleoyl-CoA acyltransferase 1 (LOA1, Q06508); glycerol-3-phosphate O-acyltransferase / dihydroxyacetone phosphate acyltransferase (GPT2, P36148); CTP-dependent diacylglycerol kinase 1 (DGK1, Q12382); Phosphatidic acid phosphohydrolase 1 (PAH1, P32567)

Metabolites:
CDP; Coenzyme A; Cytidine triphosphate; DG(12:0/18:0/0:0); Fatty Acid; Glycerol; Glycerol 3-phosphate; Hydrogen Ion; LPA(12:0/0:0); MG(16:0/0:0/0:0); PA(12:0/18:0); Palmitic acid; Phosphate; TG(12:0/16:0/18:0); Water; long-chain fatty acyl-CoA

References:
PMID 10515935, PMID 16916618, PMID 16267052, PMID 22345606, PMID 11544256, PMID 8196765, PMID 24374639, PMID 7608137, PMID 1332308, PMID 9169874, PMID 8972579, PMID 8203164, PMID 8408076, PMID 9169867